# Sulfur cycle - Semicossyphus pulcher (California sheephead)
KEGG pathway spul01320
Organism: Semicossyphus pulcher (California sheephead) (Eukaryotes > Animals > Fishes > other Teleostei)
Genes are placed on KEGG's reference pathway by orthology. The organism may not use every step.
Class: Pathway map

[Reactions]
Sulfate => Adenylyl sulfate. ATP + Sulfate <=> Diphosphate + Adenylyl sulfate (R00529, EC 2.7.7.4). Catalysed by 3'-phosphoadenosine 5'-phosphosulfate synthase: 138588453, papss1 (138594457).
Adenylyl sulfate => 3'-Phosphoadenylyl sulfate. ATP + Adenylyl sulfate <=> ADP + 3'-Phosphoadenylyl sulfate (R00509, EC 2.7.1.25). Catalysed by 3'-phosphoadenosine 5'-phosphosulfate synthase: 138588453, papss1.
